Cardiolipin Biosynthesis CL(i-12:0/a-15:0/a-13:0/i-15:0)[rac] (SMP0415146)

Organism: Mus musculus
Category: Metabolite Pathway / Metabolic

Summary:
Cardiolipin (CL) is an important component of the inner mitochondrial membrane where it constitutes about 20% of the total lipid composition. It is essential for the optimal function of numerous enzymes that are involved in mitochondrial energy metabolism (Wikipedia). Cardiolipin biosynthesis occurs mainly in the mitochondria, but there also exists an alternative synthesis route for CDP-diacylglycerol that takes place in the endoplasmic reticulum. This second route may supplement this pathway. All membrane-localized enzymes are coloured dark green in the image. First, dihydroxyacetone phosphate (or glycerone phosphate) from glycolysis is used by the cytosolic enzyme glycerol-3-phosphate dehydrogenase [NAD(+)] to synthesize sn-glycerol 3-phosphate. Second, the mitochondrial outer membrane enzyme glycerol-3-phosphate acyltransferase esterifies an acyl-group to the sn-1 position of sn-glycerol 3-phosphate to form 1-acyl-sn-glycerol 3-phosphate (lysophosphatidic acid or LPA). Third, the enzyme 1-acyl-sn-glycerol-3-phosphate acyltransferase converts LPA into phosphatidic acid (PA or 1,2-diacyl-sn-glycerol 3-phosphate) by esterifying an acyl-group to the sn-2 position of the glycerol backbone. PA is then transferred to the inner mitochondrial membrane to continue cardiolipin synthesis. Fourth, magnesium-dependent phosphatidate cytidylyltransferase catalyzes the conversion of PA into CDP-diacylglycerol. Fifth, CDP-diacylglycerol--glycerol-3-phosphate 3-phosphatidyltransferase synthesizes phosphatidylglycerophosphate (PGP). Sixth, phosphatidylglycerophosphatase and protein-tyrosine phosphatase dephosphorylates PGP to form phosphatidylglycerol (PG). Last, cardiolipin synthase catalyzes the synthesis of cardiolipin by transferring a phosphatidyl group from a second CDP-diacylglycerol to PG. It requires a divalent metal cation cofactor.

Proteins:
Glycerol-3-phosphate dehydrogenase [NAD(+)], cytoplasmic (Gpd1, P13707); Glycerol-3-phosphate dehydrogenase [NAD(+)], cytoplasmic (Gpd1, Q5DTS5); 1-Acyl-sn-glycerol-3-phosphate acyltransferase epsilon (Agpat5, Q9D1E8); 1-acyl-sn-glycerol-3-phosphate acyltransferase epsilon (Agpat5, Q8CGN6); Phosphatidate cytidylyltransferase 2 (Cds2, Q99L43); Phosphatidate cytidylyltransferase 2 (Cds2, Q6NSU1); CDP-diacylglycerol--glycerol-3-phosphate 3-phosphatidyltransferase, mitochondrial (Pgs1, Q8BHF7); CDP-diacylglycerol--glycerol-3-phosphate 3-phosphatidyltransferase, mitochondrial (Pgs1, Q8R4R7); Phosphatidylglycerophosphatase and protein-tyrosine phosphatase 1 (Ptpmt1, Q66GT5); Phosphatidylglycerophosphatase and protein-tyrosine phosphatase 1 (Ptpmt1, Q9D622); Glycerol-3-phosphate acyltransferase; Cardiolipin synthase

Genes in the diagram:
Gpam, Crls1

Metabolites:
Anteisopentadecanoyl-CoA; CDP-DG(a-13:0/i-15:0); CDP-DG(i-12:0/a-15:0); Coenzyme A; Cytidine monophosphate; Cytidine triphosphate; Dihydroxyacetone phosphate; Glycerol 3-phosphate; Hydrogen Ion; Isododecanoyl-CoA; LysoPA(i-12:0/0:0); NAD; NADH; PA(i-12:0/a-15:0); PG(16:0/16:0); PGP(i-12:0/a-15:0); Phosphate; Pyrophosphate; Water

Reactions among these elements:
1. Dihydroxyacetone phosphate + NADH => Glycerol 3-phosphate + NAD; enzyme: Glycerol-3-phosphate dehydrogenase [NAD(+)], cytoplasmic (Gpd1)
2. Isododecanoyl-CoA + Glycerol 3-phosphate => Coenzyme A + LysoPA(i-12:0/0:0); enzyme: Glycerol-3-phosphate acyltransferase
3. LysoPA(i-12:0/0:0) + Anteisopentadecanoyl-CoA => PA(i-12:0/a-15:0) + Coenzyme A; enzyme: 1-Acyl-sn-glycerol-3-phosphate acyltransferase epsilon
4. Cytidine triphosphate + PA(i-12:0/a-15:0) => Pyrophosphate + CDP-DG(i-12:0/a-15:0); enzyme: Phosphatidate cytidylyltransferase 2
5. CDP-DG(i-12:0/a-15:0) + Glycerol 3-phosphate => PGP(i-12:0/a-15:0) + Cytidine monophosphate; enzyme: CDP-diacylglycerol--glycerol-3-phosphate 3-phosphatidyltransferase, mitochondrial

References:
PMID 3027100, PMID 3755721, PMID 3015943, PMID 1721057, PMID 16682971, PMID 16141072